Metabolic pathways - Streptomyces tubbatahanensis (part 2 of 9)
KEGG pathway stub01100
Organism: Streptomyces tubbatahanensis (Prokaryotes > Bacteria > Actinomycetota > Streptomyces)
Genes are placed on KEGG's reference pathway by orthology. The organism may not use every step.

[Cobalamin biosynthesis, cobyrinate a,c-diamide => cobalamin (module M00122, complete in this genome)]
(5) Adenosyl cobinamide phosphate <=> Adenosine-GDP-cobinamide. Adenosyl cobinamide phosphate + GTP <=> Adenosine-GDP-cobinamide + Diphosphate (R05222, EC 2.7.7.62). Catalysed by adenosylcobinamide kinase / adenosylcobinamide-phosphate guanylyltransferase: MMF93_09000.
(6) New starting compound: Dimethylbenzimidazole <=> N1-(5-Phospho-alpha-D-ribosyl)-5,6-dimethylbenzimidazole. Nicotinate D-ribonucleotide + Dimethylbenzimidazole <=> Nicotinate + N1-(5-Phospho-alpha-D-ribosyl)-5,6-dimethylbenzimidazole + H+ (R04148, EC 2.4.2.21). Catalysed by nicotinate-nucleotide--dimethylbenzimidazole phosphoribosyltransferase: MMF93_09005.
(7) N1-(5-Phospho-alpha-D-ribosyl)-5,6-dimethylbenzimidazole <=> alpha-Ribazole. N1-(5-Phospho-alpha-D-ribosyl)-5,6-dimethylbenzimidazole + H2O <=> alpha-Ribazole + Orthophosphate (R04594, EC 3.1.3.73). Catalysed by ribonuclease H / adenosylcobalamin/alpha-ribazole phosphatase: MMF93_09950.
(8) Adenosine-GDP-cobinamide + alpha-Ribazole <=> Cobamide coenzyme. Cobamide coenzyme + GMP <=> Adenosine-GDP-cobinamide + alpha-Ribazole (R05223, EC 2.7.8.26). Catalysed by adenosylcobinamide-GDP ribazoletransferase: MMF93_09010.

[Gluconeogenesis, oxaloacetate => fructose-6P (module M00003, complete in this genome)]
(1) Oxaloacetate <=> Phosphoenolpyruvate. GTP + Oxaloacetate <=> GDP + Phosphoenolpyruvate + CO2 (R00431, EC 4.1.1.32). Catalysed by phosphoenolpyruvate carboxykinase (GTP): MMF93_21125. Alternatively: ITP + Oxaloacetate <=> IDP + Phosphoenolpyruvate + CO2 (R00726, EC 4.1.1.32). Catalysed by phosphoenolpyruvate carboxykinase (GTP): MMF93_21125.
(2) Phosphoenolpyruvate <=> 2-Phospho-D-glycerate. Reaction R00658 (eno), as in step 9 of module M00001.
(3) 2-Phospho-D-glycerate <=> 3-Phospho-D-glycerate. Reaction R01518 (MMF93_15205, MMF93_25975), as in step 8 of module M00001.
(4) 3-Phospho-D-glycerate <=> 3-Phospho-D-glyceroyl phosphate. Reaction R01512 (MMF93_07605), as in step 7 of module M00001.
(5) 3-Phospho-D-glyceroyl phosphate <=> D-Glyceraldehyde 3-phosphate. Reaction R01061 (gap, MMF93_09160), as in step 6 of module M00001.
(6) D-Glyceraldehyde 3-phosphate <=> Glycerone phosphate. Reaction R01015 (tpiA), as in step 5 of module M00001.
(7) Glycerone phosphate + D-Glyceraldehyde 3-phosphate <=> D-Fructose 1,6-bisphosphate. Reaction R01068 (fbaA, MMF93_28605), as in step 4 of module M00001.
(8) D-Fructose 1,6-bisphosphate <=> D-Fructose 6-phosphate. D-Fructose 1,6-bisphosphate + H2O <=> D-Fructose 6-phosphate + Orthophosphate (R00762, EC 3.1.3.11). Catalysed by fructose-1,6-bisphosphatase II: glpX (MMF93_21365).

[C5 isoprenoid biosynthesis, non-mevalonate pathway (module M00096, complete in this genome)]
(1) D-Glyceraldehyde 3-phosphate + Pyruvate <=> 1-Deoxy-D-xylulose 5-phosphate. Pyruvate + D-Glyceraldehyde 3-phosphate <=> 1-Deoxy-D-xylulose 5-phosphate + CO2 (R05636, EC 2.2.1.7). Catalysed by 1-deoxy-D-xylulose-5-phosphate synthase: MMF93_03920, dxs (MMF93_26125).
(2) 1-Deoxy-D-xylulose 5-phosphate <=> 2-C-Methyl-D-erythritol 4-phosphate. 2-C-Methyl-D-erythritol 4-phosphate + NADP+ <=> 1-Deoxy-D-xylulose 5-phosphate + NADPH + H+ (R05688, EC 1.1.1.267). Catalysed by 1-deoxy-D-xylulose-5-phosphate reductoisomerase: dxr (MMF93_24745).
(3) 2-C-Methyl-D-erythritol 4-phosphate <=> 4-(Cytidine 5'-diphospho)-2-C-methyl-D-erythritol. 2-C-Methyl-D-erythritol 4-phosphate + CTP <=> 4-(Cytidine 5'-diphospho)-2-C-methyl-D-erythritol + Diphosphate (R05633, EC 2.7.7.60). Catalysed by 2-C-methyl-D-erythritol 4-phosphate cytidylyltransferase: ispD (MMF93_15160).
(4) 4-(Cytidine 5'-diphospho)-2-C-methyl-D-erythritol <=> 2-Phospho-4-(cytidine 5'-diphospho)-2-C-methyl-D-erythritol. 4-(Cytidine 5'-diphospho)-2-C-methyl-D-erythritol + ATP <=> 2-Phospho-4-(cytidine 5'-diphospho)-2-C-methyl-D-erythritol + ADP (R05634, EC 2.7.1.148). Catalysed by 4-diphosphocytidyl-2-C-methyl-D-erythritol kinase: MMF93_13925.
(5) 2-Phospho-4-(cytidine 5'-diphospho)-2-C-methyl-D-erythritol <=> 2-C-Methyl-D-erythritol 2,4-cyclodiphosphate. 2-Phospho-4-(cytidine 5'-diphospho)-2-C-methyl-D-erythritol <=> 2-C-Methyl-D-erythritol 2,4-cyclodiphosphate + CMP (R05637, EC 4.6.1.12). Catalysed by 2-C-methyl-D-erythritol 2,4-cyclodiphosphate synthase: ispF (MMF93_15155).
(6) 2-C-Methyl-D-erythritol 2,4-cyclodiphosphate <=> 1-Hydroxy-2-methyl-2-butenyl 4-diphosphate. 2-C-Methyl-D-erythritol 2,4-cyclodiphosphate + 2 Reduced ferredoxin <=> 1-Hydroxy-2-methyl-2-butenyl 4-diphosphate + H2O + 2 Oxidized ferredoxin (R08689, EC 1.17.7.1). Catalysed by (E)-4-hydroxy-3-methylbut-2-enyl-diphosphate synthase: ispG (MMF93_03915), ispG (MMF93_24755). Alternatively: 1-Hydroxy-2-methyl-2-butenyl 4-diphosphate + H2O + Oxidized flavodoxin <=> 2-C-Methyl-D-erythritol 2,4-cyclodiphosphate + Reduced flavodoxin (R10859, EC 1.17.7.3). Catalysed by (E)-4-hydroxy-3-methylbut-2-enyl-diphosphate synthase: ispG.
(7) 1-Hydroxy-2-methyl-2-butenyl 4-diphosphate <=> Isopentenyl diphosphate. 1-Hydroxy-2-methyl-2-butenyl 4-diphosphate + 2 Reduced ferredoxin + 2 H+ <=> Isopentenyl diphosphate + 2 Oxidized ferredoxin + H2O (R05884, EC 1.17.7.4). Catalysed by 4-hydroxy-3-methylbut-2-en-1-yl diphosphate reductase: ispH (MMF93_03960), MMF93_21405.
(8) Isopentenyl diphosphate <=> Dimethylallyl diphosphate (R01123, EC 5.3.3.2). Catalysed by isopentenyl-diphosphate Delta-isomerase: idi (MMF93_28790).

[Heme biosynthesis, bacteria, glutamyl-tRNA => coproporphyrin III => heme (module M00926, complete in this genome)]
(1) L-Glutamyl-tRNA(Glu) <=> (S)-4-Amino-5-oxopentanoate. L-Glutamyl-tRNA(Glu) + NADPH + H+ <=> (S)-4-Amino-5-oxopentanoate + tRNA(Glu) + NADP+ (R04109, EC 1.2.1.70). Catalysed by glutamyl-tRNA reductase: MMF93_18865.
(2) (S)-4-Amino-5-oxopentanoate <=> 5-Aminolevulinate. 5-Aminolevulinate <=> (S)-4-Amino-5-oxopentanoate (R02272, EC 5.4.3.8). Catalysed by glutamate-1-semialdehyde 2,1-aminomutase: hemL (MMF93_18950).
(3) 5-Aminolevulinate <=> Porphobilinogen. 2 5-Aminolevulinate <=> Porphobilinogen + 2 H2O (R00036, EC 4.2.1.24). Catalysed by porphobilinogen synthase: hemB (MMF93_18880).
(4) Porphobilinogen <=> Hydroxymethylbilane. 4 Porphobilinogen + H2O <=> Hydroxymethylbilane + 4 Ammonia (R00084, EC 2.5.1.61). Catalysed by hydroxymethylbilane synthase: hemC (MMF93_18870).
(5) Hydroxymethylbilane <=> Uroporphyrinogen III. Hydroxymethylbilane <=> Uroporphyrinogen III + H2O (R03165, EC 4.2.1.75). Catalysed by uroporphyrinogen III methyltransferase / synthase: MMF93_18875.
(6) Uroporphyrinogen III <=> Coproporphyrinogen III. Uroporphyrinogen III <=> Coproporphyrinogen III + 4 CO2 (R03197, EC 4.1.1.37). Catalysed by uroporphyrinogen decarboxylase: hemE (MMF93_26170).
(7) Coproporphyrinogen III <=> Coproporphyrin III. Coproporphyrinogen III + 3 Oxygen <=> Coproporphyrin III + 3 Hydrogen peroxide (R04178, EC 1.3.3.15). Catalysed by protoporphyrinogen/coproporphyrinogen III oxidase: MMF93_03890, MMF93_03905, hemG (MMF93_26180), MMF93_27825.
(8) Coproporphyrin III <=> Fe-coproporphyrin III. Fe-coproporphyrin III + 2 H+ <=> Coproporphyrin III + Fe2+ (R11329, EC 4.99.1.9). Catalysed by protoporphyrin/coproporphyrin ferrochelatase: MMF93_25395.
(9) Fe-coproporphyrin III <=> Heme. Fe-coproporphyrin III + 2 Hydrogen peroxide <=> Heme + 2 CO2 + 4 H2O (R11522, EC 1.3.98.5). Catalysed by hydrogen peroxide-dependent heme synthase: MMF93_26185.

[Deoxyribonucleotide biosynthesis, ADP/GDP/CDP/UDP => dATP/dGTP/dCTP/dUTP (module M00053, complete in this genome)]
(1) ADP <=> dADP. dADP + Thioredoxin disulfide + H2O <=> Thioredoxin + ADP (R02017, EC 1.17.4.1). Catalysed by ribonucleoside-diphosphate reductase alpha chain: MMF93_22160, MMF93_25220; ribonucleoside-diphosphate reductase beta chain: MMF93_22155.
(2) dADP <=> dATP. ATP + dADP <=> ADP + dATP (R01137, EC 2.7.4.6). Catalysed by nucleoside-diphosphate kinase: ndk (MMF93_11150).
(3) New starting compound: GDP <=> dGDP. dGDP + Thioredoxin disulfide + H2O <=> GDP + Thioredoxin (R02019, EC 1.17.4.1). Catalysed by ribonucleoside-diphosphate reductase alpha chain: MMF93_22160, MMF93_25220; ribonucleoside-diphosphate reductase beta chain: MMF93_22155.
(4) dGDP <=> dGTP. ATP + dGDP <=> ADP + dGTP (R01857, EC 2.7.4.6). Catalysed by nucleoside-diphosphate kinase: ndk.
(5) New starting compound: CDP <=> dCDP. dCDP + Thioredoxin disulfide + H2O <=> Thioredoxin + CDP (R02024, EC 1.17.4.1). Catalysed by ribonucleoside-diphosphate reductase alpha chain: MMF93_22160, MMF93_25220; ribonucleoside-diphosphate reductase beta chain: MMF93_22155.
(6) dCDP <=> dCTP. ATP + dCDP <=> ADP + dCTP (R02326, EC 2.7.4.6). Catalysed by nucleoside-diphosphate kinase: ndk.
(7) New starting compound: UDP <=> dUDP. dUDP + Thioredoxin disulfide + H2O <=> Thioredoxin + UDP (R02018, EC 1.17.4.1). Catalysed by ribonucleoside-diphosphate reductase alpha chain: MMF93_22160, MMF93_25220; ribonucleoside-diphosphate reductase beta chain: MMF93_22155.
(8) dUDP <=> dUTP. ATP + dUDP <=> ADP + dUTP (R02331, EC 2.7.4.6). Catalysed by nucleoside-diphosphate kinase: ndk.

[Siroheme biosynthesis, glutamyl-tRNA => siroheme (module M00846, complete in this genome)]
(1) L-Glutamyl-tRNA(Glu) <=> (S)-4-Amino-5-oxopentanoate. Reaction R04109 (MMF93_18865), as in step 1 of module M00926.
(2) (S)-4-Amino-5-oxopentanoate <=> 5-Aminolevulinate. Reaction R02272 (hemL), as in step 2 of module M00926.
(3) 5-Aminolevulinate <=> Porphobilinogen. Reaction R00036 (hemB), as in step 3 of module M00926.
(4) Porphobilinogen <=> Hydroxymethylbilane. Reaction R00084 (hemC), as in step 4 of module M00926.
(5) Hydroxymethylbilane <=> Uroporphyrinogen III. Reaction R03165 (MMF93_18875), as in step 5 of module M00926.
(6) Uroporphyrinogen III <=> Precorrin 2. 2 S-Adenosyl-L-methionine + Uroporphyrinogen III <=> 2 S-Adenosyl-L-homocysteine + Precorrin 2 (R03194, EC 2.1.1.107). Catalysed by uroporphyrin-III C-methyltransferase / precorrin-2 dehydrogenase / sirohydrochlorin ferrochelatase: cobA (MMF93_05440); uroporphyrinogen III methyltransferase / synthase: MMF93_18875.
(7) Precorrin 2 <=> Sirohydrochlorin. Precorrin 2 + NAD+ <=> Sirohydrochlorin + NADH + H+ (R03947, EC 1.3.1.76). Catalysed by uroporphyrin-III C-methyltransferase / precorrin-2 dehydrogenase / sirohydrochlorin ferrochelatase: cobA.
(8) Sirohydrochlorin <=> Siroheme. Siroheme + 2 H+ <=> Fe2+ + Sirohydrochlorin (R02864, EC 4.99.1.4). Catalysed by uroporphyrin-III C-methyltransferase / precorrin-2 dehydrogenase / sirohydrochlorin ferrochelatase: cobA.

[NAD biosynthesis, aspartate => quinolinate => NAD (module M00115, complete in this genome)]
(1) L-Aspartate <=> Iminoaspartate. L-Aspartate + Oxygen <=> Iminoaspartate + Hydrogen peroxide (R00481, EC 1.4.3.16). Catalysed by L-aspartate oxidase: MMF93_18630. Alternatively: L-Aspartate + NAD+ <=> Iminoaspartate + NADH + H+ (R07410, EC 1.4.1.21). Catalysed by aspartate dehydrogenase: MMF93_01840. Alternatively: L-Aspartate + NADP+ <=> Iminoaspartate + NADPH + H+ (R07407, EC 1.4.1.21). Catalysed by aspartate dehydrogenase: MMF93_01840.
(2) Iminoaspartate <=> Quinolinate. Quinolinate + 2 H2O + Orthophosphate <=> Iminoaspartate + Glycerone phosphate (R04292, EC 2.5.1.72). Catalysed by quinolinate synthase: nadA (MMF93_08945).
(3) Quinolinate <=> Nicotinate D-ribonucleotide. Nicotinate D-ribonucleotide + Diphosphate + CO2 <=> Quinolinate + 5-Phospho-alpha-D-ribose 1-diphosphate (R03348, EC 2.4.2.19). Catalysed by nicotinate-nucleotide pyrophosphorylase (carboxylating): nadC (MMF93_18635).
(4) Nicotinate D-ribonucleotide <=> Deamino-NAD+. ATP + Nicotinate D-ribonucleotide <=> Diphosphate + Deamino-NAD+ (R03005, EC 2.7.7.18). Catalysed by nicotinate-nucleotide adenylyltransferase: nadD (MMF93_11030).
(5) Deamino-NAD+ <=> NAD+. ATP + Deamino-NAD+ + L-Glutamine + H2O <=> AMP + Diphosphate + NAD+ + L-Glutamate (R00257, EC 6.3.5.1). Catalysed by NAD+ synthase (glutamine-hydrolysing): MMF93_09440.

[Pyrimidine deoxyribonucleotide biosynthesis, UDP => dTTP (module M00938, complete in this genome)]
(1) UDP <=> dUDP. Reaction R02018 (MMF93_22160, MMF93_25220, MMF93_22155), as in step 7 of module M00053.
(2) dUDP <=> dUTP. Reaction R02331 (ndk), as in step 8 of module M00053.
(3) dUTP <=> dUMP. dUTP + H2O <=> dUMP + Diphosphate (R02100, EC 3.6.1.23). Catalysed by dUTP diphosphatase: dut (MMF93_25440).
(4) dUMP <=> dTMP. dUMP + 5,10-Methylenetetrahydrofolate <=> Dihydrofolate + dTMP (R02101, EC 2.1.1.45). Catalysed by thymidylate synthase: MMF93_00950. Alternatively: 5,10-Methylenetetrahydrofolate + dUMP + NADPH + H+ <=> Tetrahydrofolate + dTMP + NADP+ (R06613, EC 2.1.1.148). Catalysed by thymidylate synthase (FAD): thyX (MMF93_24935).
(5) dTMP <=> dTDP. ATP + dTMP <=> ADP + dTDP (R02094, EC 2.7.4.9). Catalysed by dTMP kinase: MMF93_00070, tmk (MMF93_18245).
(6) dTDP <=> dTTP. ATP + dTDP <=> ADP + dTTP (R02093, EC 2.7.4.6). Catalysed by nucleoside-diphosphate kinase: ndk.

[UDP-MurNAc biosynthesis, Fru-6P => UDP-MurNAc (module M00995, complete in this genome)]
(1) D-Fructose 6-phosphate <=> D-Glucosamine 6-phosphate. L-Glutamine + D-Fructose 6-phosphate <=> L-Glutamate + D-Glucosamine 6-phosphate (R00768, EC 2.6.1.16). Catalysed by glutamine---fructose-6-phosphate transaminase (isomerizing): glmS (MMF93_12025), MMF93_22215.
(2) D-Glucosamine 6-phosphate <=> alpha-D-Glucosamine 1-phosphate. alpha-D-Glucosamine 1-phosphate <=> D-Glucosamine 6-phosphate (R02060, EC 5.4.2.10). Catalysed by phosphoglucosamine mutase: glmM (MMF93_19930).
(3) alpha-D-Glucosamine 1-phosphate <=> N-Acetyl-alpha-D-glucosamine 1-phosphate. Acetyl-CoA + alpha-D-Glucosamine 1-phosphate <=> CoA + N-Acetyl-alpha-D-glucosamine 1-phosphate (R05332, EC 2.3.1.157). Catalysed by bifunctional UDP-N-acetylglucosamine pyrophosphorylase / glucosamine-1-phosphate N-acetyltransferase: glmU (MMF93_13760).
(4) N-Acetyl-alpha-D-glucosamine 1-phosphate <=> UDP-N-acetyl-alpha-D-glucosamine. UTP + N-Acetyl-alpha-D-glucosamine 1-phosphate <=> Diphosphate + UDP-N-acetyl-alpha-D-glucosamine (R00416, EC 2.7.7.23). Catalysed by bifunctional UDP-N-acetylglucosamine pyrophosphorylase / glucosamine-1-phosphate N-acetyltransferase: glmU.
(5) UDP-N-acetyl-alpha-D-glucosamine <=> UDP-N-acetyl-3-(1-carboxyvinyl)-D-glucosamine. Phosphoenolpyruvate + UDP-N-acetyl-alpha-D-glucosamine <=> UDP-N-acetyl-3-(1-carboxyvinyl)-D-glucosamine + Orthophosphate (R00660, EC 2.5.1.7). Catalysed by UDP-N-acetylglucosamine 1-carboxyvinyltransferase: murA (MMF93_12760), MMF93_26020.
(6) UDP-N-acetyl-3-(1-carboxyvinyl)-D-glucosamine <=> UDP-N-acetylmuramate. UDP-N-acetylmuramate + NAD+ <=> UDP-N-acetyl-3-(1-carboxyvinyl)-D-glucosamine + NADH + H+ (R03191, EC 1.3.1.98). Catalysed by UDP-N-acetylmuramate dehydrogenase: MMF93_19575. Alternatively: UDP-N-acetylmuramate + NADP+ <=> UDP-N-acetyl-3-(1-carboxyvinyl)-D-glucosamine + NADPH + H+ (R03192, EC 1.3.1.98). Catalysed by UDP-N-acetylmuramate dehydrogenase: MMF93_19575.

[Ornithine biosynthesis, glutamate => ornithine (module M00028, complete in this genome)]
(1) L-Glutamate <=> N-Acetyl-L-glutamate. Acetyl-CoA + L-Glutamate <=> CoA + N-Acetyl-L-glutamate (R00259, EC 2.3.1.1). Catalysed by amino-acid N-acetyltransferase: MMF93_18660; glutamate N-acetyltransferase / amino-acid N-acetyltransferase: argJ (MMF93_05580); N-acetylglutamate synthase: MMF93_21710.
(2) N-Acetyl-L-glutamate <=> N-Acetyl-L-glutamate 5-phosphate. ATP + N-Acetyl-L-glutamate <=> ADP + N-Acetyl-L-glutamate 5-phosphate (R02649, EC 2.7.2.8). Catalysed by acetylglutamate kinase: argB (MMF93_05575).
(3) N-Acetyl-L-glutamate 5-phosphate <=> N-Acetyl-L-glutamate 5-semialdehyde. N-Acetyl-L-glutamate 5-semialdehyde + Orthophosphate + NADP+ <=> N-Acetyl-L-glutamate 5-phosphate + NADPH + H+ (R03443, EC 1.2.1.38). Catalysed by N-acetyl-gamma-glutamyl-phosphate reductase: argC (MMF93_05585).
(4) N-Acetyl-L-glutamate 5-semialdehyde <=> N-Acetylornithine. N-Acetylornithine + 2-Oxoglutarate <=> N-Acetyl-L-glutamate 5-semialdehyde + L-Glutamate (R02283, EC 2.6.1.11). Catalysed by acetylornithine/N-succinyldiaminopimelate aminotransferase: MMF93_05570.
(5) N-Acetylornithine <=> L-Ornithine. N-Acetylornithine + H2O <=> Acetate + L-Ornithine (R00669, EC 3.5.1.16). Catalysed by acetylornithine deacetylase: MMF93_31920. Alternatively: N-Acetylornithine + L-Glutamate <=> L-Ornithine + N-Acetyl-L-glutamate (R02282, EC 2.3.1.35). Catalysed by glutamate N-acetyltransferase / amino-acid N-acetyltransferase: argJ.

[Threonine biosynthesis, aspartate => homoserine => threonine (module M00018, complete in this genome)]
(1) L-Aspartate <=> 4-Phospho-L-aspartate. Reaction R00480 (MMF93_17920), as in step 1 of module M00016.
(2) 4-Phospho-L-aspartate <=> L-Aspartate 4-semialdehyde. Reaction R02291 (MMF93_06735), as in step 2 of module M00016.
(3) L-Aspartate 4-semialdehyde <=> L-Homoserine. L-Homoserine + NAD+ <=> L-Aspartate 4-semialdehyde + NADH + H+ (R01773, EC 1.1.1.3). Catalysed by homoserine dehydrogenase: MMF93_22915. Alternatively: L-Homoserine + NADP+ <=> L-Aspartate 4-semialdehyde + NADPH + H+ (R01775, EC 1.1.1.3). Catalysed by homoserine dehydrogenase: MMF93_22915.
(4) L-Homoserine <=> O-Phospho-L-homoserine. ATP + L-Homoserine <=> ADP + O-Phospho-L-homoserine (R01771, EC 2.7.1.39). Catalysed by homoserine kinase: thrB (MMF93_22925).
(5) O-Phospho-L-homoserine <=> L-Threonine. O-Phospho-L-homoserine + H2O <=> L-Threonine + Orthophosphate (R01466, EC 4.2.3.1). Catalysed by threonine synthase: thrC (MMF93_14975), thrC (MMF93_22920).

[Lycopene biosynthesis, geranylgeranyl-PP => lycopene (module M00097, complete in this genome)]
(1) Geranylgeranyl diphosphate <=> Prephytoene diphosphate. 2 Geranylgeranyl diphosphate <=> Diphosphate + Prephytoene diphosphate (R02065, EC 2.5.1.32). Catalysed by 15-cis-phytoene synthase: MMF93_06100, hpnD (MMF93_28850).
(2) Prephytoene diphosphate <=> 15-cis-Phytoene. Prephytoene diphosphate <=> Diphosphate + 15-cis-Phytoene (R04218, EC 2.5.1.32). Catalysed by 15-cis-phytoene synthase: MMF93_06100, hpnD.
(3) 15-cis-Phytoene <=> 15,9'-dicis-Phytofluene. Reaction R09653. No gene is listed for this step.
(4) 15,9'-dicis-Phytofluene <=> 9,15,9'-tricis-zeta-Carotene. Reaction R09654. No gene is listed for this step.
(5) 9,15,9'-tricis-zeta-Carotene <=> 9,9'-dicis-zeta-Carotene. Reaction R09655. No gene is listed for this step.
(6) 9,9'-dicis-zeta-Carotene <=> 7,9,9'-tricis-Neurosporene. Reaction R09656. No gene is listed for this step.
(7) 7,9,9'-tricis-Neurosporene <=> 7,9,7',9'-tetracis-Lycopene. Reaction R09658. No gene is listed for this step.
(8) 7,9,7',9'-tetracis-Lycopene <=> Lycopene. Reaction R07512. No gene is listed for this step.
(9) From the product of step 2: 15-cis-Phytoene <=> all-trans-Phytofluene. 15-cis-Phytoene + Acceptor <=> all-trans-Phytofluene + Reduced acceptor (R09692, EC 1.3.99.28, 1.3.99.29, 1.3.99.31). Catalysed by phytoene desaturase: crtI (MMF93_06105).
(10) all-trans-Phytofluene <=> all-trans-zeta-Carotene. all-trans-Phytofluene + Acceptor <=> all-trans-zeta-Carotene + Reduced acceptor (R04787, EC 1.3.99.28, 1.3.99.29, 1.3.99.31). Catalysed by phytoene desaturase: crtI.
(11) all-trans-zeta-Carotene <=> all-trans-Neurosporene. all-trans-zeta-Carotene + Reduced acceptor + Oxygen <=> all-trans-Neurosporene + 2 H2O + Acceptor (R04798, EC 1.3.99.26, 1.3.99.28, 1.3.99.31). Catalysed by phytoene desaturase: crtI.
(12) all-trans-Neurosporene <=> Lycopene. all-trans-Neurosporene + Reduced acceptor + Oxygen <=> Lycopene + Acceptor + 2 H2O (R04800, EC 1.3.99.26, 1.3.99.31). Catalysed by phytoene desaturase: crtI.

[Purine degradation, xanthine => urea (module M00546, complete in this genome)]
(1) Xanthine <=> Urate. Xanthine + NAD+ + H2O <=> Urate + NADH + H+ (R02103, EC 1.17.1.4). Catalysed by xanthine dehydrogenase YagR molybdenum-binding subunit: MMF93_17215, MMF93_31370; xanthine dehydrogenase YagS FAD-binding subunit: MMF93_17210, MMF93_31375; xanthine dehydrogenase small subunit: MMF93_02975; xanthine dehydrogenase large subunit: xdhB (MMF93_02970); xanthine dehydrogenase YagT iron-sulfur-binding subunit: MMF93_17205, MMF93_31380.
(2) Urate <=> 5-Hydroxyisourate. Urate + Oxygen + H2O <=> 5-Hydroxyisourate + Hydrogen peroxide (R02106, EC 1.7.3.3). Catalysed by urate oxidase: pucL (MMF93_26675).
(3) 5-Hydroxyisourate <=> 5-Hydroxy-2-oxo-4-ureido-2,5-dihydro-1H-imidazole-5-carboxylate. 5-Hydroxyisourate + H2O <=> 5-Hydroxy-2-oxo-4-ureido-2,5-dihydro-1H-imidazole-5-carboxylate (R06601, EC 3.5.2.17). Catalysed by 5-hydroxyisourate hydrolase: MMF93_26670.
(4) 5-Hydroxy-2-oxo-4-ureido-2,5-dihydro-1H-imidazole-5-carboxylate <=> (S)-Allantoin. 5-Hydroxy-2-oxo-4-ureido-2,5-dihydro-1H-imidazole-5-carboxylate <=> (S)-Allantoin + CO2 (R06604, EC 4.1.1.97). Catalysed by 2-oxo-4-hydroxy-4-carboxy-5-ureidoimidazoline decarboxylase: MMF93_20600, uraD (MMF93_26665).
(5) (S)-Allantoin <=> Allantoate. (S)-Allantoin + H2O <=> Allantoate (R02425, EC 3.5.2.5). Catalysed by allantoinase: allB (MMF93_26760), MMF93_32540; allantoinase: puuE (MMF93_01165).
(6) Allantoate <=> Urea. Allantoate + H2O <=> (S)-Ureidoglycolate + Urea (R02422, EC 3.5.3.4). Catalysed by allantoicase: alc (MMF93_26765).

[Adenine ribonucleotide degradation, AMP => Urate (module M00958, complete in this genome)]
(1) AMP <=> IMP. Reaction R00181. No gene is listed for this step.
(2) IMP <=> Inosine. IMP + H2O <=> Inosine + Orthophosphate (R01126, EC 3.1.3.5). Catalysed by 5'-nucleotidase: MMF93_12255.
(3) From the substrate of step 1: AMP <=> Adenosine. AMP + H2O <=> Adenosine + Orthophosphate (R00183, EC 3.1.3.5). Catalysed by 5'-nucleotidase: MMF93_12255.
(4) Adenosine <=> Inosine. Adenosine + H2O <=> Inosine + Ammonia (R01560, EC 3.5.4.4). Catalysed by adenosine deaminase: MMF93_04000, MMF93_19590, MMF93_20785; purine-nucleoside/S-methyl-5'-thioadenosine phosphorylase / adenosine deaminase: pgeF (MMF93_08510).
(5) Inosine <=> Hypoxanthine. Inosine + Orthophosphate <=> Hypoxanthine + alpha-D-Ribose 1-phosphate (R01863, EC 2.4.2.1). Catalysed by purine-nucleoside phosphorylase: MMF93_20905; purine-nucleoside/S-methyl-5'-thioadenosine phosphorylase / adenosine deaminase: pgeF.
(6) Hypoxanthine <=> Xanthine. Hypoxanthine + NAD+ + H2O <=> Xanthine + NADH + H+ (R01768, EC 1.17.1.4). Catalysed by xanthine dehydrogenase YagR molybdenum-binding subunit: MMF93_17215, MMF93_31370; xanthine dehydrogenase YagS FAD-binding subunit: MMF93_17210, MMF93_31375; xanthine dehydrogenase small subunit: MMF93_02975; xanthine dehydrogenase large subunit: xdhB; xanthine dehydrogenase YagT iron-sulfur-binding subunit: MMF93_17205, MMF93_31380.
(7) Xanthine <=> Urate. Reaction R02103 (MMF93_17215, MMF93_31370, MMF93_17210, MMF93_31375, MMF93_02975, xdhB, MMF93_17205, MMF93_31380), as in step 1 of module M00546.

[Menaquinone biosynthesis, futalosine pathway (module M00930, complete in this genome)]
(1) Chorismate <=> 3-[(1-Carboxyvinyl)oxy]benzoate. Chorismate <=> 3-[(1-Carboxyvinyl)oxy]benzoate + H2O (R10666, EC 4.2.1.151). Catalysed by chorismate dehydratase: MMF93_19250.
(2) 3-[(1-Carboxyvinyl)oxy]benzoate <=> 6-Amino-6-deoxyfutalosine. S-Adenosyl-L-methionine + 3-[(1-Carboxyvinyl)oxy]benzoate + H2O <=> 6-Amino-6-deoxyfutalosine + L-Methionine + HCO3- (R10667, EC 2.5.1.120). Catalysed by aminodeoxyfutalosine synthase: MMF93_19065.
(3) 6-Amino-6-deoxyfutalosine <=> Futalosine. 6-Amino-6-deoxyfutalosine + H2O <=> Futalosine + Ammonia (R10695, EC 3.5.4.40). Catalysed by aminodeoxyfutalosine deaminase: MMF93_24645.
(4) Futalosine <=> Dehypoxanthine futalosine. Futalosine + H2O <=> Dehypoxanthine futalosine + Hypoxanthine (R08587, EC 3.2.2.26). Catalysed by futalosine hydrolase: MMF93_14755.
(5) Dehypoxanthine futalosine <=> Cyclic dehypoxanthine futalosine. Dehypoxanthine futalosine + S-Adenosyl-L-methionine <=> Cyclic dehypoxanthine futalosine + 5'-Deoxyadenosine + L-Methionine (R08588, EC 1.21.98.1). Catalysed by cyclic dehypoxanthinyl futalosine synthase: mqnC (MMF93_19260).
(6) Cyclic dehypoxanthine futalosine <=> 1,4-Dihydroxy-6-naphthoate. Cyclic dehypoxanthine futalosine <=> 1,4-Dihydroxy-6-naphthoate + Glycerone (R08589, EC 4.1.99.29). Catalysed by 5,8-dihydroxy-2-naphthoate synthase: MMF93_14760.

[Ornithine-ammonia cycle (module M00978, complete in this genome)]
(1) Ammonia <=> L-Glutamine. ATP + L-Glutamate + Ammonia <=> ADP + Orthophosphate + L-Glutamine (R00253, EC 6.3.1.2). Catalysed by glutamine synthetase: MMF93_05720, glnA (MMF93_09190), glnA (MMF93_09335), MMF93_29290.
(2) L-Glutamine <=> Carbamoyl phosphate. 2 ATP + L-Glutamine + HCO3- + H2O <=> 2 ADP + Orthophosphate + L-Glutamate + Carbamoyl phosphate (R00575, EC 6.3.5.5). Catalysed by carbamoyl-phosphate synthase large subunit: carB (MMF93_05075); carbamoyl-phosphate synthase small subunit: carA (MMF93_05080).
(3) Carbamoyl phosphate <=> L-Citrulline. Carbamoyl phosphate + L-Ornithine <=> Orthophosphate + L-Citrulline (R01398, EC 2.1.3.3). Catalysed by ornithine carbamoyltransferase: argF (MMF93_25855).
(4) L-Citrulline <=> N-(L-Arginino)succinate. ATP + L-Citrulline + L-Aspartate <=> AMP + Diphosphate + N-(L-Arginino)succinate (R01954, EC 6.3.4.5). Catalysed by argininosuccinate synthase: MMF93_05540.
(5) N-(L-Arginino)succinate <=> L-Arginine. N-(L-Arginino)succinate <=> Fumarate + L-Arginine (R01086, EC 4.3.2.1). Catalysed by argininosuccinate lyase: MMF93_00125, argH (MMF93_05535).
(6) L-Arginine <=> CO2 + Ammonia. L-Arginine + 2 H2O <=> L-Ornithine + CO2 + 2 Ammonia (R13308, EC 3.5.3.27). Catalysed by arginine dihydrolase: MMF93_09750.

[Guanine ribonucleotide biosynthesis, IMP => GDP,GTP (module M00050, complete in this genome)]
(1) IMP <=> Xanthosine 5'-phosphate. IMP + NAD+ + H2O <=> Xanthosine 5'-phosphate + NADH + H+ (R01130, EC 1.1.1.205). Catalysed by IMP dehydrogenase: guaB (MMF93_20075), MMF93_20080.
(2) Xanthosine 5'-phosphate <=> GMP. ATP + Xanthosine 5'-phosphate + Ammonia <=> AMP + Diphosphate + GMP (R01230, EC 6.3.5.2). Catalysed by GMP synthase (glutamine-hydrolysing): guaA (MMF93_20125). Alternatively: ATP + Xanthosine 5'-phosphate + L-Glutamine + H2O <=> AMP + Diphosphate + GMP + L-Glutamate (R01231, EC 6.3.5.2). Catalysed by GMP synthase (glutamine-hydrolysing): guaA.
(3) GMP <=> GDP. ATP + GMP <=> ADP + GDP (R00332, EC 2.7.4.8). Catalysed by guanylate kinase: gmk (MMF93_05055).
(4) GDP <=> GTP. ATP + GDP <=> ADP + GTP (R00330, EC 2.7.4.6). Catalysed by nucleoside-diphosphate kinase: ndk.

[Pyrimidine ribonucleotide biosynthesis, UMP => UDP/UTP,CDP/CTP (module M00052, complete in this genome)]
(1) UMP <=> UDP. ATP + UMP <=> ADP + UDP (R00158, EC 2.7.4.22). Catalysed by uridylate kinase: pyrH (MMF93_24575).
(2) UDP <=> UTP. ATP + UDP <=> ADP + UTP (R00156, EC 2.7.4.6). Catalysed by nucleoside-diphosphate kinase: ndk.
(3) UTP <=> CTP. ATP + UTP + Ammonia <=> ADP + Orthophosphate + CTP (R00571, EC 6.3.4.2). Catalysed by CTP synthase: MMF93_06870. Alternatively: ATP + UTP + L-Glutamine + H2O <=> ADP + Orthophosphate + CTP + L-Glutamate (R00573, EC 6.3.4.2). Catalysed by CTP synthase: MMF93_06870.
(4) CTP <=> CDP. ATP + CDP <=> ADP + CTP (R00570, EC 2.7.4.6). Catalysed by nucleoside-diphosphate kinase: ndk.

[Ectoine biosynthesis, aspartate => ectoine (module M00033, complete in this genome)]
(1) L-Aspartate <=> 4-Phospho-L-aspartate. Reaction R00480 (MMF93_17920), as in step 1 of module M00016.
(2) 4-Phospho-L-aspartate <=> L-Aspartate 4-semialdehyde. Reaction R02291 (MMF93_06735), as in step 2 of module M00016.
(3) L-Aspartate 4-semialdehyde <=> L-2,4-Diaminobutanoate. L-Glutamate + L-Aspartate 4-semialdehyde <=> 2-Oxoglutarate + L-2,4-Diaminobutanoate (R06977, EC 2.6.1.76). Catalysed by diaminobutyrate-2-oxoglutarate transaminase: ectB (MMF93_07315).
(4) L-2,4-Diaminobutanoate <=> N(gamma)-Acetyldiaminobutyrate. L-2,4-Diaminobutanoate + Acetyl-CoA <=> N(gamma)-Acetyldiaminobutyrate + CoA (R06978, EC 2.3.1.178). Catalysed by L-2,4-diaminobutyric acid acetyltransferase: ectA (MMF93_07310).
(5) N(gamma)-Acetyldiaminobutyrate <=> Ectoine. N(gamma)-Acetyldiaminobutyrate <=> H2O + Ectoine (R06979, EC 4.2.1.108). Catalysed by L-ectoine synthase: MMF93_07320.

[Coenzyme A biosynthesis, pantothenate => CoA (module M00120, complete in this genome)]
(1) Pantothenate <=> D-4'-Phosphopantothenate. ATP + Pantothenate <=> ADP + D-4'-Phosphopantothenate (R03018, EC 2.7.1.33). Catalysed by type I pantothenate kinase: coaA (MMF93_19935); type III pantothenate kinase: MMF93_18640.
(2) D-4'-Phosphopantothenate <=> (R)-4'-Phosphopantothenoyl-L-cysteine. CTP + D-4'-Phosphopantothenate + L-Cysteine <=> CMP + Diphosphate + (R)-4'-Phosphopantothenoyl-L-cysteine (R04231, EC 6.3.2.5). Catalysed by phosphopantothenoylcysteine decarboxylase / phosphopantothenate---cysteine ligase: coaBC (MMF93_05045).
(3) (R)-4'-Phosphopantothenoyl-L-cysteine <=> Pantetheine 4'-phosphate. (R)-4'-Phosphopantothenoyl-L-cysteine <=> Pantetheine 4'-phosphate + CO2 (R03269, EC 4.1.1.36). Catalysed by phosphopantothenoylcysteine decarboxylase / phosphopantothenate---cysteine ligase: coaBC.
(4) Pantetheine 4'-phosphate <=> Dephospho-CoA. ATP + Pantetheine 4'-phosphate <=> Diphosphate + Dephospho-CoA (R03035, EC 2.7.7.3). Catalysed by pantetheine-phosphate adenylyltransferase: coaD (MMF93_24320).
(5) Dephospho-CoA <=> CoA. ATP + Dephospho-CoA <=> ADP + CoA (R00130, EC 2.7.1.24). Catalysed by dephospho-CoA kinase: coaE (MMF93_07785).

[Biotin biosynthesis, pimeloyl-ACP/CoA => biotin (module M00123, complete in this genome)]
(1) Pimeloyl-[acyl-carrier protein] <=> 8-Amino-7-oxononanoate. Pimeloyl-[acyl-carrier protein] + L-Alanine <=> 8-Amino-7-oxononanoate + Acyl-carrier protein + CO2 (R10124, EC 2.3.1.47). Catalysed by 8-amino-7-oxononanoate synthase: MMF93_03585.
(2) New starting compound: Pimeloyl-CoA <=> 8-Amino-7-oxononanoate. Pimeloyl-CoA + L-Alanine <=> 8-Amino-7-oxononanoate + CoA + CO2 (R03210, EC 2.3.1.47). Catalysed by 8-amino-7-oxononanoate synthase: MMF93_03585.
(3) 8-Amino-7-oxononanoate <=> 7,8-Diaminononanoate. S-Adenosyl-L-methionine + 8-Amino-7-oxononanoate <=> S-Adenosyl-4-methylthio-2-oxobutanoate + 7,8-Diaminononanoate (R03231, EC 2.6.1.62). Catalysed by adenosylmethionine---8-amino-7-oxononanoate aminotransferase: MMF93_03595.
(4) 7,8-Diaminononanoate <=> Dethiobiotin. ATP + 7,8-Diaminononanoate + CO2 <=> ADP + Orthophosphate + Dethiobiotin (R03182, EC 6.3.3.3). Catalysed by dethiobiotin synthetase: bioD (MMF93_03600).
(5) Dethiobiotin <=> Biotin. Dethiobiotin + Sulfur donor + 2 S-Adenosyl-L-methionine + 2 e- + 2 H+ <=> Biotin + 2 L-Methionine + 2 5'-Deoxyadenosine (R01078, EC 2.8.1.6). Catalysed by biotin synthase: bioB (MMF93_03590).

[Betaine degradation, bacteria, betaine => pyruvate (module M00975, complete in this genome)]
(1) Betaine <=> N,N-Dimethylglycine. Betaine + NADH + H+ + Oxygen <=> N,N-Dimethylglycine + NAD+ + Formaldehyde + H2O (R13016, EC 1.14.13.251). Catalysed by glycine betaine monooxygenase A: MMF93_30765; glycine betaine monooxygenase B: MMF93_30770.
